Glycine, serine and threonine metabolism in Homo sapiens
Subsystem of blankName (saracardoso/Metabolic_Models), a genome-scale metabolic model of Homo sapiens. It holds 63 reactions and 50 genes.

- ATP + glycerate → 3-phospho-D-glycerate + ADP + H+ in the cytosol. MAR00457 (EC 2.7.1.31), encoded by GLYCTK. PMID 16753811, 216417, 2537226, 6252205. Closed in the default model.
- 3-phospho-D-glycerate + NAD+ → 3-phosphonooxypyruvate + H+ + NADH in the cytosol. MAR03839 (EC 1.1.1.95), encoded by PHGDH or UBAC2. PMID 14645240. Closed in the default model.
- 3-phosphonooxypyruvate + glutamate → 3-phosphoserine + AKG in the cytosol. MAR03841 (EC 2.6.1.52), encoded by PSAT1. PMID 12633500, 6089514. Closed in the default model.
- 3-phosphoserine + H2O → Pi + serine in the cytosol. MAR03843 (EC 3.1.3.3), encoded by VPS29 or PSPH. PMID 4307821. Closed in the default model.
- serine + THF ⇌ 5,10-methylene-THF + glycine + H2O in the cytosol. MAR03845 (EC 2.1.2.1), encoded by SHMT1. PMID 10762066, 6821365, 8505317.
- glycine + SAM → H+ + SAH + sarcosine in the cytosol. MAR03901 (EC 2.1.1.20), encoded by GNMT. PMID 9597750.
- formaldehyde + H+ + NADPH + sarcosine ⇌ dimethylglycine + H2O + NADP+ in the cytosol. MAR04700 (EC 1.5.8.4), encoded by PDPR or DMGDH.
- arginine + glycine ⇌ guanidinoacetate + ornithine in the cytosol. MAR04582 (EC 2.1.4.1), encoded by GATM. PMID 15465786, 9148748.
- glycine + hexanoyl-CoA → CoA + H+ + Hexanoyl-Glycine in the cytosol. Formation of Hexanoyl-Glycine (EC 2.3.1.13), encoded by GLYAT. PMID 500826, 8283379, 22133302, 8725270. Closed in the default model.
- glycine + Suberyl Coenzyme A → CoA + H+ + Suberyl-Glycine in the cytosol. Formation of Suberyl-Glycine (EC 2.3.1.13), encoded by GLYAT. PMID 2775902, 947635. Closed in the default model.
- serine → H+ + NH3 + pyruvate in the cytosol. MAR03883 (EC 4.3.1.17, 4.3.1.19), encoded by SDS or SDSL or SRR. PMID 4433562. Closed in the default model.
- pyruvate + serine → alanine + hydroxypyruvate in the cytosol. MAR04198 (EC 2.6.1.51), encoded by AGXT. PMID 10347152, 6469715.
- H2O + N-acetyl-L-alanine ⇌ acetate + alanine in the cytosol. MAR04199 (EC 3.5.1.14), encoded by ABHD14A-ACY1 or ACY1. PMID 9518469.
- serine → dehydroalanine + H2O in the cytosol. MAR04200 (EC 4.3.1.17, 4.3.1.19), encoded by SDS or SDSL or SRR. PMID 4433562. Closed in the default model.
- dehydroalanine + H2O → H+ + NH3 + pyruvate in the cytosol. MAR03974 (EC 4.3.1.17, 4.3.1.19), encoded by SDS or SDSL or SRR. PMID 15618015, 4156834. Closed in the default model.
- ATP + glycerate → 3-phospho-D-glycerate + ADP + H+ in the mitochondria. MAR00460 (EC 2.7.1.31), encoded by GLYCTK. PMID 16753811, 216417, 2537226, 6252205. Closed in the default model.
- CoA + H+ + isobutyrylglycine → glycine + isobutyryl-CoA in the mitochondria. MAR03750 (EC 2.3.1.13), encoded by GLYAT or GLYATL2 or GLYATL1. PMID 3707752. Closed in the default model.
- CoA + H+ + isovalerylglycine ⇌ glycine + isovaleryl-CoA in the mitochondria. MAR03771 (EC 2.3.1.13), encoded by GLYAT or GLYATL2 or GLYATL1. PMID 3707752.
- 2-methylbutyryl-CoA + glycine → 2-methylbutyrylglycine + CoA + H+ in the mitochondria. MAR03782 (EC 2.3.1.13), encoded by GLYAT or GLYATL2 or GLYATL1. PMID 3707752. Closed in the default model.
- CoA + L-2-amino-3-oxobutanoic acid ⇌ acetyl-CoA + glycine in the mitochondria. MAR03847 (EC 2.3.1.29), encoded by GCAT.
- acetyl-CoA + glycine → CoA + H+ + Acetyl-Glycine in the mitochondria. Acetylation of Glycine, no gene assigned. PMID 24816252.
- acetyl-CoA + threonine → CoA + H+ + Acetyl-Threonine in the mitochondria. Acetylation of Threonine, no gene assigned. PMID 24816252. Closed in the default model.
- acetyl-CoA + homoserine → CoA + H+ + Acetylhomoserine in the mitochondria. Acetylation of Homoserine, no gene assigned. PMID 24816252. Closed in the default model.
- 2-amino-3-oxoadipate + CoA ⇌ glycine + succinyl-CoA in the mitochondria. MAR03939 (EC 2.3.1.37), encoded by ALAS1 or ALAS2 or CPNE7. PMID 7592562.
- glycine + H+ + succinyl-CoA → 5-aminolevulinate + CO2 + CoA in the mitochondria. MAR04742 (EC 2.3.1.37), encoded by ALAS1 or ALAS2 or CPNE7. PMID 7592562.
- 5,10-methylene-THF + glycine + H2O ⇌ serine + THF in the mitochondria. MAR04792 (EC 2.1.2.1), encoded by SHMT2. PMID 10762066, 6821365, 8505317.
- S-aminomethyldihydrolipoamide + THF → 5,10-methylene-THF + dihydrolipoamide + H+ + NH3 in the mitochondria. MAR08434 (EC 1.8.1.4, 2.1.2.10), encoded by DLD and GCSH and AMT and GLDC.
- H+ + lipoamide + NADH ⇌ dihydrolipoamide + NAD+ in the mitochondria. MAR06409 (EC 1.8.1.4, 2.1.2.10), encoded by DLD and GCSH and AMT and GLDC. PMID 2643922.
- S-aminomethyldihydrolipoylprotein + THF → 5,10-methylene-THF + dihydrolipoylprotein + H+ + NH3 in the mitochondria. MAR08436 (EC 1.8.1.4, 2.1.2.10), encoded by DLD and GCSH and AMT and GLDC.
- H+ + lipoylprotein + NADH ⇌ dihydrolipoylprotein + NAD+ in the mitochondria. MAR08437 (EC 1.8.1.4, 2.1.2.10), encoded by DLD and GCSH and AMT and GLDC.
- glycine + H+ + lipoamide → CO2 + S-aminomethyldihydrolipoamide in the mitochondria. MAR08433 (EC 1.8.1.4, 2.1.2.10), encoded by DLD and GCSH and AMT and GLDC.
- glycine + H+ + lipoylprotein → CO2 + S-aminomethyldihydrolipoylprotein in the mitochondria. MAR08435 (EC 1.4.4.2), encoded by DLD and GCSH and AMT and GLDC.
- glycine + propanoyl-CoA → CoA + H+ + Propionyl-Glycine in the mitochondria. Formation of Propionyl-Glycine (EC 2.3.1.13), encoded by GLYAT. Closed in the default model.
- glycine + tiglyl-CoA → CoA + H+ + Tiglyl Glycine in the mitochondria. Formation of Tiglylglycine (EC 2.3.1.13), encoded by GLYAT. Closed in the default model.
- 3-methylcrotonyl-CoA + FADH2 ⇌ FAD + isovaleryl-CoA in the mitochondria. MAR03770 (EC 1.3.8.5), encoded by ACADSB.
- FADH2 + methacrylyl-CoA ⇌ FAD + isobutyryl-CoA in the mitochondria. MAR03752 (EC 1.3.8.5), encoded by ACADSB.
- 3-methylcrotonoylglycine + CoA + H+ → 3-methylcrotonyl-CoA + glycine in the mitochondria. MAR03772 (EC 2.3.1.13), encoded by GLYAT or GLYATL2 or GLYATL1. PMID 657530, 11406611. Closed in the default model.
- 2-methylbutyryl-CoA + FAD ⇌ FADH2 + tiglyl-CoA in the mitochondria. MAR03784 (EC 1.3.8.5), encoded by ACADSB.
- H2O + O2 + sarcosine → formaldehyde + glycine + H2O2 in the peroxisome. MAR03849 (EC 1.5.3.1, 1.5.99.1), encoded by SARDH or PIPOX. Closed in the default model.
- glycine + H2O + O2 → glyoxalate + H+ + H2O2 + NH3 in the peroxisome. MAR04789 (EC 1.4.3.3), encoded by DAO. Closed in the default model.
- alanine + glyoxalate → glycine + pyruvate in the peroxisome. MAR04791 (EC 2.6.1.44), encoded by AGXT.
- pyruvate + serine → alanine + hydroxypyruvate in the peroxisome. MAR04467 (EC 2.6.1.51), encoded by AGXT. Closed in the default model.
- aminoacetone + H2O + O2 → H+ + H2O2 + methylglyoxal + NH3 in the cytosol. MAR03852 (EC 1.4.3.21), encoded by AOC3.
- H+ + methylglyoxal + NADH → D-lactaldehyde + NAD+ in the cytosol. MAR03856 (EC 1.1.1.79, 1.1.1.81), encoded by GRHPR.
- H+ + L-2-amino-3-oxobutanoic acid → aminoacetone + CO2 in the mitochondria. MAR03860, no gene assigned.
- ATP + creatine → ADP + creatine-phosphate + H+ in the cytosol. MAR04584 (EC 2.7.3.2), encoded by CKM or CKMT2 or CKB or CKMT1A or CKMT1B. Closed in the default model.
- choline + NAD+ → betaine_aldehyde + H+ + NADH in the cytosol. MAR04696 (EC 1.1.99.1), encoded by CHDH.
- betaine_aldehyde + H2O + NAD+ → betaine + 2 H+ + NADH in the cytosol. MAR04697 (EC 1.2.1.8), encoded by ALDH7A1. PMID 10505788, 7646513.
- betaine + homocysteine → dimethylglycine + methionine in the cytosol. MAR04699 (EC 2.1.1.5), encoded by BHMT2 or BHMT. Closed in the default model.
- betaine_aldehyde + H2O + NADP+ → betaine + 2 H+ + NADPH in the cytosol. MAR04698 (EC 1.2.1.8), encoded by ALDH7A1. PMID 10505788, 7646513.
- alanine + glyoxalate → glycine + pyruvate in the mitochondria. MAR04788 (EC 2.6.1.44), encoded by AGXT2 or AGXT.
- dimethylglycine + FAD + H2O → FADH2 + formaldehyde + sarcosine in the mitochondria. MAR08439 (EC 1.5.8.4), encoded by DMGDH. Closed in the default model.
- choline + FAD → betaine_aldehyde + FADH2 in the mitochondria. MAR08441 (EC 1.1.99.1), encoded by CHDH.
- betaine_aldehyde + H2O + NAD+ → betaine + 2 H+ + NADH in the mitochondria. MAR08440 (EC 1.2.1.8), encoded by ALDH7A1.
- ATP + homoserine → ADP + H+ + O-phospho-L-homoserine in the cytosol. MAR09718 (EC 2.7.1.39), no gene assigned.
- H2O + O-phospho-L-homoserine → Pi + threonine in the cytosol. MAR09486 (EC 4.2.3.1), encoded by THNSL1.
- threonine → acetaldehyde + glycine in the cytosol. MAR04284, no gene assigned. Closed in the default model.
- threonine → 2-oxobutyrate + H+ + NH3 in the cytosol. MAR04348 (EC 4.3.1.19), encoded by SDS or SDSL. Closed in the default model.
- 2-oxobutyrate + CoA + NAD+ → CO2 + NADH + propanoyl-CoA in the cytosol. MAR08442 (EC 1.2.7.2), no gene assigned. Closed in the default model.
- 6 ATP + 6 glutamate + THF → 6 ADP + 6 H+ + 6 Pi + THF-hexaglutamate in the cytosol. MAR05392 (EC 6.3.2.17), encoded by FPGS. PMID 16859665, 2645826, 2695555, 7027025, 7142207.
- 6 H2O + THF-hexaglutamate → 6 glutamate + THF in the cytosol. MAR05393 (EC 3.4.19.9), encoded by GGH. PMID 12909365, 16859665.
- glyoxalate + H+ + NADPH ⇌ glycolate + NADP+ in the cytosol. MAR07702 (EC 1.1.1.79, 1.1.1.81), encoded by GRHPR.
- glycolate + O2 → glyoxalate + H2O2 in the cytosol. MAR07703 (EC 1.1.3.15), encoded by HAO1 or HAO2. Closed in the default model.